Ruminococcus lactaris ATCC 29176 (cgj-tang/MAMBO_MCMC_run): Peptide metabolism
Organism: [Ruminococcus] lactaris ATCC 29176
15 reactions and 2 genes.
The model file names no subsystems; reactions are grouped by the subsystem or pathway that their identifiers have in BiGG, VMH, KEGG or MetaCyc, so a group may be only a fragment of its pathway.

- L-alanyl-L-aspartate + H2O <-> L-alanine + L-aspartate(1-) in the cytosol. Hydrolysis of L-alanyl-L-aspartate (EC 3.4.11.23), encoded by 0000000.0.peg.1305 or 0000000.0.peg.2333.
- L-alanyl-L-glutamine + H2O <-> L-alanine + L-glutamine in the cytosol. Hydrolysis of L-alanyl-L-glutamine (EC 3.4.11.23), encoded by 0000000.0.peg.1305 or 0000000.0.peg.2333.
- L-alanyl-L-glutamate + H2O <-> L-alanine + L-glutamate(1-) in the cytosol. Hydrolysis of L-alanyl-L-glutamate (EC 3.4.11.23), encoded by 0000000.0.peg.1305 or 0000000.0.peg.2333.
- L-alanylglycine + H2O <-> L-alanine + Glycine in the cytosol. Hydrolysis of L-alanylglycine (EC 3.4.11.23), encoded by 0000000.0.peg.1305 or 0000000.0.peg.2333.
- L-alanyl-L-histidine + H2O <-> L-alanine + L-histidine in the cytosol. Hydrolysis of L-alanyl-L-histidine (EC 3.4.11.23), encoded by 0000000.0.peg.1305 or 0000000.0.peg.2333.
- L-alanyl-L-leucine + H2O <-> L-alanine + L-leucine in the cytosol. Hydrolysis of L-alanyl-L-leucine (EC 3.4.11.23), encoded by 0000000.0.peg.1305 or 0000000.0.peg.2333.
- L-alanyl-L-threonine + H2O <-> L-alanine + L-threonine in the cytosol. Hydrolysis of L-alanyl-L-threonine (EC 3.4.11.23), encoded by 0000000.0.peg.1305 or 0000000.0.peg.2333.
- H2O + L-methionyl-L-alanine <-> L-alanine + L-methionine in the cytosol. Hydrolysis of L-methionyl-L-alanine (EC 3.4.11.23), encoded by 0000000.0.peg.1305 or 0000000.0.peg.2333.
- Glycyl-L-methionine + H2O <-> Glycine + L-methionine in the cytosol. Hydrolysis of Glycyl-L-methionine (EC 3.4.11.23), encoded by 0000000.0.peg.1305 or 0000000.0.peg.2333.
- Glycyl-L-asparagine + H2O <-> L-asparagine + Glycine in the cytosol. Hydrolysis of Glycyl-L-asparagine (EC 3.4.11.23), encoded by 0000000.0.peg.1305 or 0000000.0.peg.2333.
- Glycyl-L-aspartate + H2O <-> L-aspartate(1-) + Glycine in the cytosol. Hydrolysis of Glycyl-L-aspartate (EC 3.4.11.23), encoded by 0000000.0.peg.1305 or 0000000.0.peg.2333.
- Glycyl-L-glutamine + H2O <-> L-glutamine + Glycine in the cytosol. Hydrolysis of Glycyl-L-glutamine (EC 3.4.11.23), encoded by 0000000.0.peg.1305 or 0000000.0.peg.2333.
- Glycyl-L-glutamate + H2O <-> L-glutamate(1-) + Glycine in the cytosol. Hydrolysis of Glycyl-L-glutamate (EC 3.4.11.23), encoded by 0000000.0.peg.1305 or 0000000.0.peg.2333.
- Glycyl-L-tyrosine + H2O <-> Glycine + L-tyrosine in the cytosol. Hydrolysis of Glycyl-L-tyrosine (EC 3.4.11.23), encoded by 0000000.0.peg.1305 or 0000000.0.peg.2333.
- Gly-Cys + H2O -> L-cysteine + Glycine in the cytosol. Gly-Cys aminopeptidase, encoded by 0000000.0.peg.1305 or 0000000.0.peg.2333.

Genes: 0000000.0.peg.1305, 0000000.0.peg.2333